One subsystem of Model Exported from COBRA Toolbox (hongzhonglu/yeast_GEM_multi_omics_analysis), a genome-scale metabolic model of Saccharomyces cerevisiae S288C: 13 reactions and 19 genes.

reaction | equation | compartment | EC | gene rule | PMID
phosphoglucomutase | D-glucose 6-phosphate ⇌ D-glucose 1-phosphate | cytoplasm | - | PGM2 [YMR105C] or PGM1 [YKL127W] | -
phosphopentomutase | alpha-D-ribose 1-phosphate(2-) ⇌ ribose-5-phosphate | cytoplasm | - | PGM1 [YKL127W] or PGM2 [YMR105C] or PRM15 [YMR278W] | -
phosphoribosylpyrophosphate synthetase | ATP + ribose-5-phosphate → AMP + H+ + PRPP | cytoplasm | - | (PRS1 [YKL181W] and PRS2 [YER099C]) or (PRS1 [YKL181W] and PRS3 [YHL011C]) or (PRS1 [YKL181W] and PRS4 [YBL068W]) or (PRS2 [YER099C] and PRS5 [YOL061W]) or (PRS4 [YBL068W] and PRS5 [YOL061W]) | -
ribose-5-phosphate isomerase | D-ribulose 5-phosphate ⇌ ribose-5-phosphate | cytoplasm | - | RKI1 [YOR095C] | -
transketolase 1 | D-xylulose 5-phosphate + ribose-5-phosphate ⇌ glyceraldehyde 3-phosphate + sedoheptulose 7-phosphate | cytoplasm | - | TKL2 [YBR117C] or TKL1 [YPR074C] | -
transaldolase | glyceraldehyde 3-phosphate + sedoheptulose 7-phosphate ⇌ D-erythrose 4-phosphate + D-fructose 6-phosphate | cytoplasm | - | NQM1 [YGR043C] or TAL1 [YLR354C] | -
transketolase 2 | D-erythrose 4-phosphate + D-xylulose 5-phosphate ⇌ D-fructose 6-phosphate + glyceraldehyde 3-phosphate | cytoplasm | - | TKL2 [YBR117C] or TKL1 [YPR074C] | -
D-Gluconate:NADP+ 5-oxidoreductase | H+ + NADPH + 5-dehydro-D-gluconate → NADP(+) + D-gluconate | cytoplasm | - | - | -
glucose 6-phosphate dehydrogenase | D-glucose 6-phosphate + NADP(+) → 6-O-phosphono-D-glucono-1,5-lactone + H+ + NADPH | cytoplasm | - | ZWF1 [YNL241C] | -
6-phosphogluconolactonase | 6-O-phosphono-D-glucono-1,5-lactone + H2O → 6-phospho-D-gluconate + H+ | cytoplasm | - | SOL4 [YGR248W] or SOL3 [YHR163W] | -
phosphogluconate dehydrogenase | 6-phospho-D-gluconate + NADP(+) → CO2 + D-ribulose 5-phosphate + NADPH | cytoplasm | - | GND2 [YGR256W] or GND1 [YHR183W] | -
ribulose 5-phosphate 3-epimerase | D-ribulose 5-phosphate ⇌ D-xylulose 5-phosphate | cytoplasm | - | RPE1 [YJL121C] | -
6-phosphogluconate phosphatase | 6-phospho-D-gluconate + H2O → phosphate + D-gluconate | cytoplasm | - | - | -

Genes: SOL4, SOL3, ZWF1, PGM2, PGM1, GND2, GND1, PRM15, PRS1, PRS2, PRS3, PRS4, PRS5, RKI1, RPE1, NQM1, TAL1, TKL2, TKL1

Subsystem: Pentose phosphate pathway